Starch and sucrose metabolism in Escherichia coli 95 0941
Subsystem of AGORA2 Escherichia coli 95 0941, a genome-scale metabolic model of Escherichia coli 95 0941, version 2.01. It holds 27 reactions and 31 genes.

reaction | equation | compartment | EC | gene rule | PMID
1,4-beta-D-Glucan glucohydrolase | cellobiose + H2O -> 2 D-glucose | cytosol | 3.2.1.21 | WP_000871512.1 | -
beta-glucosidase (methyl-alpha-D-glucoside) | H2O + alpha-Methyl-D-glucoside <-> D-glucose + methanol | cytosol | 3.2.1.21 | WP_000871512.1 | -
beta-glucosidase | H2O + beta-Methylglucoside <-> D-glucose + methanol | cytosol | 3.2.1.21 | WP_000871512.1 | -
Maltose phosphorylase | Maltose + phosphate <-> beta D-Glucose 1-phosphate + D-glucose | cytosol | 2.4.1.8 | EC950941_RS0113015 and EC950941_RS0113015 | -
alpha,alpha-Trehalose:orthophosphate beta-D-glucosyltransferase | phosphate + Trehalose <-> beta D-Glucose 1-phosphate + D-glucose | cytosol | 2.4.1.64 | EC950941_RS0113015 and EC950941_RS0113015 | -
Sucrose:sucrose 1F-beta-D-fructosyltransferase | 2 Sucrose <-> 1F-beta-D-Fructosylsucrose + D-glucose | cytosol | - | WP_001297200.1 or EC950941_RS0111205 | -
beta-glucoside kinase, cellobiose kinase | ATP + cellobiose -> 6-Phospho-beta-D-glucosyl-(1,4)-D-glucose + ADP + H+ | cytosol | - | WP_001116551.1 or EC950941_RS0112060 | -
glycogen synthase (ADPGlc) | ADP alpha-D-glucoside(2-) -> ADP + Glycogen + H+ | cytosol | 2.4.1.21 | EC950941_RS0100935 | -
glycogen phosphorylase | Glycogen + phosphate -> D-Glucose 1-phosphate | cytosol | - | WP_000081909.1 or EC950941_RS0100865 | -
3 phospho D glyceroyl phosphate alpha D glucose 1 phosphate 6 phosphotransferase | 3-Phospho-D-glyceroyl phosphate + D-Glucose 1-phosphate -> 3-Phospho-D-glycerate + Alpha-D-Glucose 1,6-bisphosphate | cytosol | - | EC950941_RS0103600 | -
D Glucose 1 phosphate D glucose 1 phosphate 6 phosphotransferase irreversible | 2 D-Glucose 1-phosphate + H+ -> Alpha-D-Glucose 1,6-bisphosphate + D-glucose | cytosol | - | WP_001296796.1 | -
Maltodextrin phosphorylase (maltopentaose) | maltopentaose + phosphate <-> D-Glucose 1-phosphate + Maltotetraose | cytosol | 2.4.1.1 | WP_000081909.1 or EC950941_RS0100865 | -
Maltodextrin phosphorylase (maltohexaose) | Maltohexaose + phosphate <-> D-Glucose 1-phosphate + maltopentaose | cytosol | 2.4.1.1 | EC950941_RS0100865 or WP_000081909.1 | -
Maltodextrin phosphorylase (maltoheptaose) | maltoheptaose + phosphate <-> D-Glucose 1-phosphate + Maltohexaose | cytosol | 2.4.1.1 | EC950941_RS0100865 or WP_000081909.1 | -
Amylomaltase (maltohexaose) | Maltose + Maltohexaose -> D-glucose + maltoheptaose | cytosol | 2.4.1.25 | EC950941_RS0100860 | -
Amylomaltase (maltopentaose) | Maltose + maltopentaose -> D-glucose + Maltohexaose | cytosol | 2.4.1.25 | EC950941_RS0100860 | -
Amylomaltase (maltotetraose) | Maltose + Maltotetraose -> D-glucose + maltopentaose | cytosol | 2.4.1.25 | EC950941_RS0100860 | -
maltose-6-phosphate hydrolase | H2O + Maltose 6-phosphate -> D-Glucose 6-phosphate + D-glucose | cytosol | 3.2.1.122 | - | -
alpha,alpha-trehalose-phosphate synthase (UDP-forming) | D-Glucose 6-phosphate + UDPglucose -> H+ + alpha,alpha-Trehalose 6-phosphate + UDP | cytosol | 2.4.1.15 | EC950941_RS0115945 | -
trehalose-6-phosphate hydrolase | H2O + alpha,alpha-Trehalose 6-phosphate -> D-Glucose 6-phosphate + D-glucose | cytosol | 3.2.1.93 | EC950941_RS0105300 | -
trehalose-phosphatase | H2O + alpha,alpha-Trehalose 6-phosphate -> phosphate + Trehalose | cytosol | 3.1.3.12 | EC950941_RS0115950 | -
maltose trehalose isomerase | Trehalose <-> Maltose | cytosol | 5.4.99.16 | WP_000064239.1 or EC950941_RS0121040 | -
Amylomaltase (maltotriose) | Maltose + maltotriose -> D-glucose + Maltotetraose | cytosol | 2.4.1.25 | EC950941_RS0100860 | -
Alpha-Glucosidase | H2O + Maltose -> 2 D-glucose | cytosol | 3.2.1.20 | (WP_000695482.1 or WP_000380841.1) or EC950941_RS0108400 or (WP_000649001.1 or EC950941_RS0109950) | -
maltose O-acetyltransferase | Acetyl-CoA + Maltose <-> Acetyl-maltose + CoA | cytosol | 2.3.1.79 | WP_000102568.1 or EC950941_RS0108695 | -
Alpha, Alpha-Trehalase | H2O + Trehalose -> 2 D-glucose | cytosol | 3.2.1.28 | (EC950941_RS0112405 or WP_000841709.1 or WP_000934218.1) or EC950941_RS0101390 or (EC950941_RS0114535 or WP_000945878.1) | -
UDPglucose Pyrophosphohydrolase | H2O + UDPglucose -> D-Glucose 1-phosphate + 2 H+ + UMP | cytosol | 3.6.1.45, 3.6.1.8, 3.6.1.9 | EC950941_RS0108800 | -